filtered-Reactions.tbl (DriesClose/Validation-PaRMMoSaHN): streptomycin biosynthesis
Organism: an organism or community that the file does not name
5 reactions and 4 genes.

- Glucose-1-phosphate ⇌ D-glucose-6-phosphate in the cytosol. alpha-D-Glucose 1-phosphate 1,6-phosphomutase (EC 5.4.2.2, 2.7.5.1), encoded by OCPOBL_27330. KEGG R08639; MetaNetX MNXR102548.
- Ribose 1-phosphate ⇌ ribose-5-phosphate in the cytosol. D-Ribose 1,5-phosphomutase (EC 5.4.2.7, 2.7.5.6), encoded by OCPOBL_01115 or OCPOBL_11070 or OCPOBL_15870 or OCPOBL_27330. MetaNetX MNXR106810.
- alpha-D-Hexose 1-phosphate ⇌ alpha-D-Hexose 6-phosphate in the cytosol. alpha-D-Hexose 1-phosphate 1,6-phosphomutase (EC 5.4.2.2, 2.7.5.1), encoded by OCPOBL_27330. KEGG R03319; MetaNetX MNXR108091.
- Glucose-1-phosphate ⇌ beta-D-Glucose 6-phosphate in the cytosol. alpha-D-glucose 1,6-phosphomutase (EC 5.4.2.2, 2.7.5.1), encoded by OCPOBL_27330.
- Ribose 1-phosphate ⇌ alpha-D-Ribose 5-phosphate in the cytosol. D-Ribose 1,5-phosphomutase (EC 5.4.2.7, 2.7.5.6), encoded by OCPOBL_01115 or OCPOBL_11070 or OCPOBL_15870 or OCPOBL_27330.

Genes: OCPOBL_27330, OCPOBL_01115, OCPOBL_11070, OCPOBL_15870